One subsystem of Nostoc-punctiforme (paromita98/RECONSTRUCTION-OF-GENOME-SCALE-METABOLIC-MODEL), a genome-scale metabolic model of Nostoc punctiforme: 10 reactions and 15 genes.

1. Ferrocytochrome-c:oxygen oxidoreductase, EC 1.9.3.1
   4 H+ + O2 + 4 Cytochrome c2+ -> 2 H2O + 4 Cytochrome c3+  (cytosol)
   Genes: (NC_010628_1_2200826_2199153 or NC_010628_1_423077_424759 or NC_010628_1_4443462_4441804 or NC_010628_1_6835194_6836933) and (NC_010628_1_421932_422918 or NC_010628_1_6834041_6835123) and (NC_010628_1_4441576_4440992 or NC_010628_1_6837212_6837706)

2. quinone reductase, EC 1.6.5.2
   H+ + NADH + Menaquinone 7 -> NAD + mql7  (cytosol)

3. NADH:ubiquinone oxidoreductase, EC 1.6.5.9
   H+ + NADH + Q -> NAD + QH2  (cytosol)
   Genes: (NC_010628_1_1128334_1126964 or NC_010628_1_4643707_4644846 or NC_010628_1_5376221_5375019 or NC_010628_1_629918_628677 or NC_010628_1_7651240_7649744) and NC_010628_1_6940898_6939987

4. fumarate reductase, EC 1.3.5.1
   Fumarate + Menaquinol 8 -> Succinate + Menaquinone 8  (cytosol)
   Genes: NC_010628_1_3432224_3430503

5. fumarate reductase complex (i.e. FRD, involved in anaerobic respiration, repressed in aerobic respiration), EC 1.3.5.1
   Succinate + Ubiquinone-8 -> Fumarate + Ubiquinol-8  (cytosol)
   Genes: NC_010628_1_3432224_3430503

6. fumarate reductase, EC 1.3.5.1
   Fumarate + 2-Demethylmenaquinol 8 -> Succinate + 2-Demethylmenaquinone 8  (cytosol)
   Genes: NC_010628_1_3432224_3430503

7. Succinic dehydrogenase, EC 1.3.5.1
   Succinate + Ubiquinone-6 -> Fumarate + Ubiquinol-6  (cytosol)
   Genes: NC_010628_1_3432224_3430503

8. succinate dehydrogenase (menaquinol 7:0 proton), EC 1.3.5.1
   Fumarate [cytosol] + mql7 [extracellular space] <-> Succinate [cytosol] + Menaquinone 7 [extracellular space]
   Genes: NC_010628_1_3432224_3430503

9. succinate dehydrogenase (methylmenaquinol 7: 0proton), EC 1.3.5.1
   Fumarate [cytosol] + methymenaquinol 7 [extracellular space] -> Succinate [cytosol] + methylmenaquinone 7 [extracellular space]
   Genes: NC_010628_1_3432224_3430503

10. quinone reductase, EC 1.6.5.2
   H+ + NADH + 2-Demethylmenaquinone 8 -> NAD + 2-Demethylmenaquinol 8  (cytosol)

Subsystem: aerobic respiration I (cytochrome c)